Pathway: RNA degradation - Streptomyces sp. S1D4-11
KEGG pathway stsd03018
Organism: Streptomyces sp. S1D4-11 (Prokaryotes > Bacteria > Actinomycetota > Streptomyces)
The steps and any description are KEGG's general ones. This genome's genes are matched to them by orthology.
Class: Genetic Information Processing > Folding, sorting and degradation

Genes
- eno (HEP87_23060): (GenBank) phosphopyruvate hydratase [K01689; EC 4.2.1.11]
- HEP87_37515: polyribonucleotide nucleotidyltransferase [K00962; EC 2.7.7.8]
- recQ (HEP87_31065): (GenBank) DNA helicase RecQ [K03654; EC 5.6.2.4]
- HEP87_38140: RecQ family ATP-dependent DNA helicase [K03654; EC 5.6.2.4]
- rho (HEP87_08585): (GenBank) transcription termination factor Rho [K03628]
- HEP87_37555: ribonuclease J [K12574; EC 3.1.-.-]
- dnaK (HEP87_28890): (GenBank) molecular chaperone DnaK [K04043]
- dnaK (HEP87_42665): (GenBank) molecular chaperone DnaK [K04043]
- groL (HEP87_25205): (GenBank) chaperonin GroEL [K04077; EC 5.6.1.7]
- groL (HEP87_32055): (GenBank) chaperonin GroEL [K04077; EC 5.6.1.7]
- HEP87_25930: RNA degradosome polyphosphate kinase [K00937; EC 2.7.4.1]
- ppk2 (HEP87_10865): (GenBank) polyphosphate kinase 2 [K22468; EC 2.7.4.34]
- HEP87_27415: CCA tRNA nucleotidyltransferase [K00974; EC 2.7.7.72, 3.1.3.-, 3.1.4.-]
